Cysteine and methionine metabolism in an organism or community that the file does not name
Subsystem of iCEL1314 (WalhoutLab/eFPA), a genome-scale metabolic model of an organism or community that the file does not name. It holds 29 reactions and 44 genes.

1. RM02433, EC 2.6.1.1
   2-Oxoglutarate + L-Cysteate <=> L-Glutamate + 3-Sulfopyruvate  (mitochondrion)
   Genes: got-2.1 or got-2.2

2. RM07136, EC 1.1.1.37
   Nicotinamide adenine dinucleotide + L-sulfolactate <=> Nicotinamide adenine dinucleotide - reduced + H+ + 3-Sulfopyruvate  (mitochondrion)
   Genes: mdh-1 or mdh-2

3. RM02619, EC 2.6.1.1
   H+ + 2-Oxoglutarate + 3-Sulfino-L-alanine <=> L-Glutamate + 3-Sulfinopyruvate  (mitochondrion)
   Genes: got-2.1 or got-2.2

4. RMC0009
   H2O + 3-Sulfinopyruvate => Pyruvate + H+ + Sulfite  (mitochondrion)
   Genes: NA

5. RC03104, EC 1.1.1.27
   Nicotinamide adenine dinucleotide + 3-Mercaptolactate <=> H+ + Nicotinamide adenine dinucleotide - reduced + Mercaptopyruvate  (cytosol)
   Genes: ldh-1

6. RC00895, EC 2.6.1.1
   2-Oxoglutarate + L-Cysteine <=> L-Glutamate + Mercaptopyruvate  (cytosol)
   Genes: got-1.2 or got-2.1 or got-2.2

7. RC02619, EC 2.6.1.1
   H+ + 2-Oxoglutarate + 3-Sulfino-L-alanine <=> L-Glutamate + 3-Sulfinopyruvate  (cytosol)
   Genes: got-1.2

8. RCC0009
   H2O + 3-Sulfinopyruvate => H+ + Pyruvate + Sulfite  (cytosol)
   Genes: NA

9. RC03105, EC 2.8.1.2
   Sulfite + Mercaptopyruvate <=> Pyruvate + Thiosulfate  (cytosol)
   Genes: mpst-1 or mpst-2 or mpst-3 or mpst-4 or mpst-5 or mpst-6 or mpst-7

10. RC07396, EC 2.6.1.5
   L-Glutamate + 2-keto-4-methylthiobutyrate => 2-Oxoglutarate + L-Methionine  (cytosol)
   Genes: tatn-1

11. RC00177, EC 2.5.1.6
   ATP + H2O + L-Methionine => Phosphate + Diphosphate + S-Adenosyl-L-methionine  (cytosol)
   Genes: sams-1 or sams-3 or sams-4 or sams-5

12. RC00178, EC 4.1.1.50
   H+ + S-Adenosyl-L-methionine => CO2 + S-Adenosylmethioninamine  (cytosol)
   Genes: smd-1

13. RC01920, EC 2.5.1.16
   S-Adenosylmethioninamine + Putrescine => H+ + 5-Methylthioadenosine + Spermidine  (cytosol)
   Genes: spds-1

14. RC01402, EC 2.4.2.28
   Phosphate + 5-Methylthioadenosine <=> 5-Methylthio-5-deoxy-D-ribose 1-phosphate + Adenine  (cytosol)
   Genes: B0228.7

15. RC04420, EC 5.3.1.23
   5-Methylthio-5-deoxy-D-ribose 1-phosphate <=> 5-Methylthio-5-deoxy-D-ribulose 1-phosphate  (cytosol)
   Genes: C01G10.9

16. RC07392, EC 4.2.1.109
   5-Methylthio-5-deoxy-D-ribulose 1-phosphate => H2O + 2,3-diketo-5-methylthio-1-phosphopentane  (cytosol)
   Genes: ZC373.5

17. RCC0010, EC 3.1.3.77, 1.13.11.54
   H2O + O2 + 2,3-diketo-5-methylthio-1-phosphopentane => 2 H+ + Phosphate + 2-keto-4-methylthiobutyrate + Formate  (cytosol)
   Genes: F58H1.3 and (F42F12.4 or T01D1.4)

18. RC02869, EC 2.5.1.16
   S-Adenosylmethioninamine + Spermidine => H+ + 5-Methylthioadenosine + Spermine  (cytosol)
   Genes: spds-1

19. DMN0035
   Spermine =>  (cytosol)
   Genes: NA

20. DMN0034
   Spermidine =>  (cytosol)
   Genes: NA

21. RC00650, EC 2.1.1.10
   L-Homocysteine + S-Adenosyl-L-methionine => H+ + L-Methionine + S-Adenosyl-L-homocysteine  (cytosol)
   Genes: T13G4.4

22. RC00192, EC 3.3.1.1
   H2O + S-Adenosyl-L-homocysteine <=> L-Homocysteine + Adenosine  (cytosol)
   Genes: ahcy-1

23. RC00946, EC 2.1.1.13
   L-Homocysteine + 5-Methyltetrahydrofolate => H+ + L-Methionine + 5,6,7,8-Tetrahydrofolate  (cytosol)
   Genes: metr-1 and mtrr-1

24. TCE5008
   O-Acetyl-L-serine [extracellular space] => O-Acetyl-L-serine [cytosol]
   Genes: ND

25. RC00897, EC 2.5.1.47
   Hydrogen sulfide + O-Acetyl-L-serine => H+ + Acetate + L-Cysteine  (cytosol)
   Genes: F01D4.8 or F13B12.4 or F59A7.7 or T25D3.3 or cysl-1 or cysl-2 or cysl-3 or cysl-4

26. RC03601, EC 2.5.1.47
   O-Acetyl-L-serine + Selenide <=> Acetate + Selenocysteine  (cytosol)
   Genes: F01D4.8 or F13B12.4 or F59A7.7 or T25D3.3 or cysl-1 or cysl-2 or cysl-3 or cysl-4

27. RC00782, EC 4.4.1.1
   H2O + L-Cysteine => Pyruvate + Ammonium + Hydrogen sulfide  (cytosol)
   Genes: cbl-1 or cth-1 or cth-2

28. RC00893, EC 1.13.11.20
   O2 + L-Cysteine => 2 H+ + 3-Sulfino-L-alanine  (cytosol)
   Genes: cdo-1

29. RCC0162
   Nicotinamide adenine dinucleotide + L-Cysteine + 3-Mercaptolactate => H+ + Nicotinamide adenine dinucleotide - reduced + 3-mercaptolactate-cysteine disulfide  (cytosol)
   Genes: unknown gene

Genes: cbl-1, cth-1, cth-2, F01D4.8, F13B12.4, F59A7.7, T25D3.3, cysl-1, cysl-2, cysl-3, cysl-4, got-2.1, got-2.2, got-1.2, cdo-1, NA, ldh-1, metr-1, mtrr-1, ahcy-1, sams-1, sams-3, sams-4, sams-5, smd-1, spds-1, B0228.7, tatn-1, ZC373.5, F58H1.3, F42F12.4, T01D1.4, C01G10.9, mdh-1, mdh-2, T13G4.4, mpst-1, mpst-2, mpst-3, mpst-4, mpst-5, mpst-6, mpst-7, ND